One subsystem of EMBL GEMs Brachyspira pilosicoli P43 6 78, a genome-scale metabolic model of Brachyspira pilosicoli P43 6 78: 15 reactions and 16 genes.
The model file names no subsystems; reactions are grouped by the subsystem or pathway that their identifiers have in BiGG, VMH, KEGG or MetaCyc, so a group may be only a fragment of its pathway.

1. 3-deoxy-D-arabino-heptulosonate 7-phosphate synthetase, EC 2.5.1.54
   D-Erythrose 4-phosphate + H2O + Phosphoenolpyruvate => 2-Dehydro-3-deoxy-D-arabino-heptonate 7-phosphate + Phosphate  (cytosol)
   Genes: WP_013243776.1

2. 3-dehydroquinate synthase, EC 4.2.3.4
   2-Dehydro-3-deoxy-D-arabino-heptonate 7-phosphate => 3-Dehydroquinate + Phosphate  (cytosol)
   Genes: WP_013244015.1 or WP_015274527.1

3. 3-dehydroquinate dehydratase, irreversible, EC 4.2.1.10
   3-Dehydroquinate => 3-Dehydroshikimate + H2O  (cytosol)
   Genes: WP_015274622.1

4. Shikimate dehydrogenase, EC 1.1.1.282
   3-Dehydroshikimate + H+ + Nicotinamide adenine dinucleotide phosphate - reduced <=> Nicotinamide adenine dinucleotide phosphate + Shikimate  (cytosol)
   Genes: WP_013244312.1

5. Shikimate kinase, EC 2.7.1.71
   ATP + Shikimate => ADP + H+ + Shikimate 5-phosphate  (cytosol)
   Genes: WP_013244015.1

6. 3-phosphoshikimate 1-carboxyvinyltransferase, EC 2.5.1.19
   Phosphoenolpyruvate + Shikimate 5-phosphate <=> 5-O-(1-Carboxyvinyl)-3-phosphoshikimate + Phosphate  (cytosol)
   Genes: WP_013245142.1

7. Chorismate synthase, EC 4.2.3.5
   5-O-(1-Carboxyvinyl)-3-phosphoshikimate => Chorismate + Phosphate  (cytosol)
   Genes: WP_014935464.1

8. Chorismate mutase, EC 5.4.99.5
   Chorismate => Prephenate  (cytosol)
   Genes: WP_013243776.1 or WP_015274784.1

9. Prephenate dehydrogenase, EC 1.3.1.12
   Nicotinamide adenine dinucleotide + Prephenate => 3-(4-Hydroxyphenyl)pyruvate + CO2 + Nicotinamide adenine dinucleotide - reduced  (cytosol)
   Genes: WP_015274348.1

10. Tyrosine transaminase, EC 2.6.1.1, 2.6.1.5, 2.6.1.57
   2-Oxoglutarate + L-Tyrosine <=> 3-(4-Hydroxyphenyl)pyruvate + L-Glutamate  (cytosol)
   Genes: WP_014935314.1 or WP_015274627.1

11. Phenylalanine transaminase, EC 2.6.1.9
   2-Oxoglutarate + L-Phenylalanine <=> L-Glutamate + Phenylpyruvate  (cytosol)
   Genes: WP_014935314.1 or WP_015274627.1

12. Indolepyruvate ferredoxin oxidoreductase (phenylpyvurate)
   Coenzyme A + Phenylpyruvate + Ferredoxin (oxidized form 4:2) <=> CO2 + H+ + Phenylacetyl-CoA + Ferredoxin (reduced form 4:2)  (cytosol)
   Genes: WP_013244455.1 and WP_013244457.1 and WP_013244458.1 and WP_015274571.1

13. Indolepyruvate ferredoxin oxidoreductase
   Coenzyme A + Indolepyruvate + Ferredoxin (oxidized form 4:2) <=> CO2 + H+ + Ferredoxin (reduced form 4:2) + S-2-(indol-3-yl)acetyl-CoA  (cytosol)
   Genes: WP_013244455.1 and WP_013244457.1 and WP_013244458.1 and WP_015274571.1

14. Prephenate dehydratase, EC 4.2.1.91
   H+ + Prephenate => CO2 + H2O + Phenylpyruvate  (cytosol)
   Genes: WP_015274784.1

15. Tryptophan synthase (indole), EC 4.2.1.20
   Indole + L-Serine => H2O + L-Tryptophan  (cytosol)
   Genes: WP_013245246.1

Genes: WP_013243776.1, WP_015274784.1, WP_014935464.1, WP_013244015.1, WP_015274527.1, WP_015274622.1, WP_013244455.1, WP_013244457.1, WP_013244458.1, WP_015274571.1, WP_014935314.1, WP_015274627.1, WP_015274348.1, WP_013245142.1, WP_013244312.1, WP_013245246.1

Subsystem: Tyrosine, Tryptophan, and Phenylalanine Metabolism